Glycolysis in an organism or community that the file does not name
Subsystem of bin_101 (msysbio/microbetag), a genome-scale metabolic model of an organism or community that the file does not name. It holds 4 reactions and 2 genes.
The model file names no subsystems; reactions are grouped by the subsystem or pathway that their identifiers have in BiGG, VMH, KEGG or MetaCyc, so a group may be only a fragment of its pathway.

- 2-Dehydro-D-gluconate + ATP + 2 H+ → 6-Phospho-2-dehydro-D-gluconate + ADP in the cytosol. Dehydrogluconokinase (EC 2.7.1.13), no gene assigned. Rhea 10788, 10789; KEGG R02658; MetaNetX MNXR94789.
- 6-Phospho-2-dehydro-D-gluconate + Nicotinamide adenine dinucleotide phosphate - reduced ⇌ 6-Phospho-D-gluconate + 2 H+ + Nicotinamide adenine dinucleotide phosphate in the cytosol. Phosphogluconate 2 dehydrogenase (EC 1.1.1.43), encoded by c_000000002415_77. Rhea 16817, 16818; KEGG R02034; MetaNetX MNXR102540.
- D-Gluconate [periplasm] + Ubiquinone-8 [cytosol] ⇌ 2-Dehydro-D-gluconate [periplasm] + Ubiquinol-8 [cytosol]. Gluconate 2 dehydrogenase  periplasm, no gene assigned.
- Coenzyme A + FMN C17H19N4O9P + H+ + Pyruvate → Acetyl-CoA + CO2 + Reduced FMN in the cytosol. PDH2, encoded by c_000000001810_19. Rhea 44140, 44141; MetaNetX MNXR102426.